AGORA2 Bacillus subtilis BSn5: Cholesterol metabolism
Organism: Bacillus subtilis BSn5
5 reactions and 5 genes.

- Dimethylallyl diphosphate + Isopentenyl diphosphate -> Geranyl diphosphate + Diphosphate in the cytosol. Dimethylallyltranstransferase (EC 2.5.1.1), encoded by BSN5_RS02660 and unknown genes. Rhea 22411; KEGG R01658; MetaNetX MNXR97512.
- Geranyl diphosphate + Isopentenyl diphosphate -> Farnesyl diphosphate + Diphosphate in the cytosol. Geranyltranstransferase (EC 2.5.1.10), encoded by unknown genes and BSN5_RS02660. Rhea 19364; KEGG R02003; MetaNetX MNXR99634.
- 2 Farnesyl diphosphate -> Dehydrosqualene + 2 Diphosphate in the cytosol. farnesyl-diphosphate:farnesyl-diphosphate farnesyltransferase (4,4-diapophytoene forming), encoded by BSN5_RS17665. MetaNetX MNXR67183.
- Farnesyl diphosphate + Isopentenyl diphosphate -> 2-trans,6-trans,10-trans-geranylgeranyl diphosphate(3-) + Diphosphate in the cytosol. Farnesyltranstransferase (EC 2.5.1.29), encoded by BSN5_RS01825 or BSN5_RS01835. MetaNetX MNXR55435.
- Farnesyl diphosphate + Isopentenyl diphosphate -> Diphosphate + trans,trans,cis-Geranylgeranyl diphosphate in the cytosol. Farnesyltranstransferase (Trans, Trans, Cis-Geranylgeranyl Diphosphate-Generating) (EC 2.5.1.-), encoded by BSN5_RS20715. MetaNetX MNXR99666.

Genes: BSN5_RS02660, BSN5_RS17665, BSN5_RS01825, BSN5_RS01835, BSN5_RS20715